Pathway: Carbon metabolism - Halorhabdus tiamatea
KEGG pathway hti01200
Organism: Halorhabdus tiamatea (Prokaryotes > Archaea > Methanobacteriota > Halorhabdus)
Genes are placed on KEGG's reference pathway by orthology. The organism may not use every step.
Only part of this genome's gene assignments is listed here.
Class: Pathway map

Carbon metabolism is the most basic aspect of life. This map presents an overall view of central carbon metabolism, where the number of carbons is shown for each compound denoted by a circle, excluding a cofactor (CoA, CoM, THF, or THMPT) that is replaced by an asterisk. The map contains carbon utilization pathways of glycolysis (map00010), pentose phosphate pathway (map00030), and citrate cycle (map00020), and six known carbon fixation pathways (map00710 and map00720) as well as some pathways of methane metabolism (map00680). The six carbon fixation pathways are: (1) reductive pentose phosphate cycle (Calvin cycle) in plants and cyanobacteria that perform oxygenic photosynthesis, (2) reductive citrate cycle in photosynthetic green sulfur bacteria and some chemolithoautotrophs, (3) 3-hydroxypropionate bi-cycle in photosynthetic green nonsulfur bacteria, two variants of 4-hydroxybutyrate pathways in Crenarchaeota called (4) hydroxypropionate-hydroxybutyrate cycle and (5) dicarboxylate-hydroxybutyrate cycle, and (6) reductive acetyl-CoA pathway in methanogenic bacteria.

Glycolysis, core module involving three-carbon compounds (module M00002, complete in this genome)
(1) Glycerone phosphate <=> D-Glyceraldehyde 3-phosphate. D-Glyceraldehyde 3-phosphate <=> Glycerone phosphate (R01015, EC 5.3.1.1). Catalysed by triosephosphate isomerase (TIM): HTIA_0536, HTIA_0714.
(2) D-Glyceraldehyde 3-phosphate <=> 3-Phospho-D-glyceroyl phosphate. D-Glyceraldehyde 3-phosphate + Orthophosphate + NAD+ <=> 3-Phospho-D-glyceroyl phosphate + NADH + H+ (R01061, EC 1.2.1.12). Catalysed by glyceraldehyde 3-phosphate dehydrogenase (phosphorylating): HTIA_2318.
(3) 3-Phospho-D-glyceroyl phosphate <=> 3-Phospho-D-glycerate. ATP + 3-Phospho-D-glycerate <=> ADP + 3-Phospho-D-glyceroyl phosphate (R01512, EC 2.7.2.3). Catalysed by phosphoglycerate kinase: HTIA_2319.
(4) 3-Phospho-D-glycerate <=> 2-Phospho-D-glycerate. 2-Phospho-D-glycerate <=> 3-Phospho-D-glycerate (R01518, EC 5.4.2.12). Catalysed by 2,3-bisphosphoglycerate-independent phosphoglycerate mutase: HTIA_1461.
(5) 2-Phospho-D-glycerate <=> Phosphoenolpyruvate. 2-Phospho-D-glycerate <=> Phosphoenolpyruvate + H2O (R00658, EC 4.2.1.11). Catalysed by enolase 1/2/3: HTIA_2275.
(6) Phosphoenolpyruvate => Pyruvate. ATP + Pyruvate <=> ADP + Phosphoenolpyruvate (R00200, EC 2.7.1.40). Catalysed by pyruvate kinase: HTIA_1563.

Pentose phosphate pathway, non-oxidative phase, fructose-6P => ribose-5P (module M00007, complete in this genome)
(1) D-Fructose 6-phosphate + D-Glyceraldehyde 3-phosphate <=> D-Erythrose 4-phosphate + D-Xylulose 5-phosphate. Reaction R01067.
(2) D-Erythrose 4-phosphate + D-Fructose 6-phosphate <=> Sedoheptulose 7-phosphate + D-Glyceraldehyde 3-phosphate. Sedoheptulose 7-phosphate + D-Glyceraldehyde 3-phosphate <=> D-Erythrose 4-phosphate + D-Fructose 6-phosphate (R08575, EC 2.2.1.2). Catalysed by transaldolase: HTIA_0717.
(3) Sedoheptulose 7-phosphate + D-Glyceraldehyde 3-phosphate <=> D-Ribose 5-phosphate + D-Xylulose 5-phosphate. Reaction R01641.
(4) D-Xylulose 5-phosphate <=> D-Ribulose 5-phosphate. D-Ribulose 5-phosphate <=> D-Xylulose 5-phosphate (R01529, EC 5.1.3.1). Catalysed by ribulose-phosphate 3-epimerase: HTIA_0711.
(5) D-Ribulose 5-phosphate <=> D-Ribose 5-phosphate. D-Ribose 5-phosphate <=> D-Ribulose 5-phosphate (R01056, EC 5.3.1.6). Catalysed by ribose 5-phosphate isomerase A: HTIA_0710.

Glycolysis (Embden-Meyerhof pathway), glucose => pyruvate (module M00001, partly present)
(1) alpha-D-Glucose => alpha-D-Glucose 6-phosphate. ATP + alpha-D-Glucose <=> ADP + alpha-D-Glucose 6-phosphate (R01786, EC 2.7.1.2). Catalysed by glucokinase: HTIA_1564.
(2) alpha-D-Glucose 6-phosphate <=> D-Fructose 6-phosphate (R13199, EC 5.3.1.9). Catalysed by glucose-6-phosphate isomerase: HTIA_2084.
(3) D-Fructose 6-phosphate => D-Fructose 1,6-bisphosphate. Reaction R00756 or R05805.
(4) D-Fructose 1,6-bisphosphate <=> Glycerone phosphate + D-Glyceraldehyde 3-phosphate (R01068, EC 4.1.2.13). Catalysed by fructose-bisphosphate aldolase / 2-amino-3,7-dideoxy-D-threo-hept-6-ulosonate synthase: HTIA_1098.
(5) Glycerone phosphate <=> D-Glyceraldehyde 3-phosphate. Reaction R01015 (HTIA_0536, HTIA_0714), as in step 1 of module M00002.
(6) D-Glyceraldehyde 3-phosphate <=> 3-Phospho-D-glyceroyl phosphate. Reaction R01061 (HTIA_2318), as in step 2 of module M00002.
(7) 3-Phospho-D-glyceroyl phosphate <=> 3-Phospho-D-glycerate. Reaction R01512 (HTIA_2319), as in step 3 of module M00002.
(8) 3-Phospho-D-glycerate <=> 2-Phospho-D-glycerate. Reaction R01518 (HTIA_1461), as in step 4 of module M00002.
(9) 2-Phospho-D-glycerate <=> Phosphoenolpyruvate. Reaction R00658 (HTIA_2275), as in step 5 of module M00002.
(10) Phosphoenolpyruvate => Pyruvate. Reaction R00200 (HTIA_1563), as in step 6 of module M00002.

Citrate cycle (TCA cycle, Krebs cycle) (module M00009, partly present)
(1) Acetyl-CoA + Oxaloacetate <=> Citrate. Citrate + CoA <=> Acetyl-CoA + H2O + Oxaloacetate (R00351, EC 2.3.3.1, 2.3.3.5). Catalysed by citrate synthase: HTIA_1519, HTIA_2305.
(2) Citrate => Isocitrate. Reaction R01325 then R01900 or R01324.
(3) Isocitrate => 2-Oxoglutarate. Isocitrate + NADP+ <=> Oxalosuccinate + NADPH + H+ (R01899, EC 1.1.1.42). Catalysed by isocitrate dehydrogenase: HTIA_0464. Then: Oxalosuccinate <=> 2-Oxoglutarate + CO2 (R00268, EC 1.1.1.42). Catalysed by isocitrate dehydrogenase: HTIA_0464. Alternatively: Isocitrate + NADP+ <=> 2-Oxoglutarate + CO2 + NADPH + H+ (R00267, EC 1.1.1.42). Catalysed by isocitrate dehydrogenase: HTIA_0464.
(4) 2-Oxoglutarate + Enzyme N6-(lipoyl)lysine => [Dihydrolipoyllysine-residue succinyltransferase] S-succinyldihydrolipoyllysine. Reaction R00621 then R03316 or R01700.
(5) [Dihydrolipoyllysine-residue succinyltransferase] S-succinyldihydrolipoyllysine => Succinyl-CoA + Enzyme N6-(dihydrolipoyl)lysine. Reaction R02570.
(6) Enzyme N6-(dihydrolipoyl)lysine => Enzyme N6-(lipoyl)lysine. Reaction R07618.
Alternative to steps 4-5: 2-Oxoglutarate <=> Succinyl-CoA. 2 Reduced ferredoxin + Succinyl-CoA + CO2 + 2 H+ <=> 2 Oxidized ferredoxin + 2-Oxoglutarate + CoA (R01197, EC 1.2.7.11, 1.2.7.3). Catalysed by 2-oxoglutarate/2-oxoacid ferredoxin oxidoreductase subunit alpha: HTIA_0756; 2-oxoglutarate/2-oxoacid ferredoxin oxidoreductase subunit beta: HTIA_0757.
(7) Succinyl-CoA <=> Succinate. ATP + Succinate + CoA <=> ADP + Orthophosphate + Succinyl-CoA (R00405, EC 6.2.1.5). Catalysed by succinyl-CoA synthetase alpha subunit: HTIA_0302; succinyl-CoA synthetase beta subunit: HTIA_0303.
(8) Succinate <=> Fumarate. Quinone + Succinate <=> Hydroquinone + Fumarate (R02164, EC 1.3.5.1). Catalysed by succinate dehydrogenase flavoprotein subunit: HTIA_2738; succinate dehydrogenase iron-sulfur subunit: HTIA_2739; succinate dehydrogenase cytochrome b subunit: HTIA_2741; succinate dehydrogenase membrane anchor subunit: HTIA_2740.
(9) Fumarate <=> (S)-Malate. (S)-Malate <=> Fumarate + H2O (R01082, EC 4.2.1.2). Catalysed by fumarate hydratase, class II: HTIA_2400.
(10) (S)-Malate => Oxaloacetate. Reaction R00342 or R00361.

Semi-phosphorylative Entner-Doudoroff pathway, gluconate => glycerate-3P (module M00308, partly present)
(1) D-Gluconic acid => 2-Dehydro-3-deoxy-D-gluconate. Reaction R01538.
(2) 2-Dehydro-3-deoxy-D-gluconate => 2-Dehydro-3-deoxy-6-phospho-D-gluconate. ATP + 2-Dehydro-3-deoxy-D-gluconate <=> ADP + 2-Dehydro-3-deoxy-6-phospho-D-gluconate (R01541, EC 2.7.1.45). Catalysed by 2-dehydro-3-deoxygluconokinase: HTIA_1070.
(3) 2-Dehydro-3-deoxy-6-phospho-D-gluconate <=> D-Glyceraldehyde 3-phosphate + Pyruvate (R05605, EC 4.1.2.14, 4.1.2.55). Catalysed by 2-dehydro-3-deoxy-phosphogluconate/2-dehydro-3-deoxy-6-phosphogalactonate aldolase: HTIA_1214.
(4) D-Glyceraldehyde 3-phosphate <=> 3-Phospho-D-glyceroyl phosphate. Reaction R01061 (HTIA_2318), as in step 2 of module M00002.
(5) 3-Phospho-D-glyceroyl phosphate <=> 3-Phospho-D-glycerate. Reaction R01512 (HTIA_2319), as in step 3 of module M00002.

Serine biosynthesis, glycerate-3P => serine (module M00020, partly present)
(1) 3-Phospho-D-glycerate => 3-Phosphonooxypyruvate. 3-Phospho-D-glycerate + NAD+ <=> 3-Phosphonooxypyruvate + NADH + H+ (R01513, EC 1.1.1.95). Catalysed by D-3-phosphoglycerate dehydrogenase / 2-oxoglutarate reductase: HTIA_1229, HTIA_1547.
(2) 3-Phosphonooxypyruvate => O-Phospho-L-serine. Reaction R04173.
(3) O-Phospho-L-serine => L-Serine. O-Phospho-L-serine + H2O <=> L-Serine + Orthophosphate (R00582, EC 3.1.3.3). Catalysed by phosphoserine phosphatase: HTIA_0412.

Further reactions
Acetoacetyl-CoA <=> Acetyl-CoA. 2 Acetyl-CoA <=> CoA + Acetoacetyl-CoA (R00238, EC 2.3.1.9). Catalysed by acetyl-CoA C-acetyltransferase: HTIA_0344.
Acetyl-CoA <=> Pyruvate. 2 Reduced ferredoxin + Acetyl-CoA + CO2 + 2 H+ <=> 2 Oxidized ferredoxin + Pyruvate + CoA (R01196, EC 1.2.7.1, 1.2.7.11). Catalysed by pyruvate ferredoxin oxidoreductase alpha subunit: porA (HTIA_1557), HTIA_2753; pyruvate ferredoxin oxidoreductase beta subunit: porB (HTIA_1556), HTIA_2752; pyruvate ferredoxin oxidoreductase delta subunit: porD (HTIA_1558); pyruvate ferredoxin oxidoreductase gamma subunit: porC (HTIA_1559); 2-oxoglutarate/2-oxoacid ferredoxin oxidoreductase subunit alpha: HTIA_0756; 2-oxoglutarate/2-oxoacid ferredoxin oxidoreductase subunit beta: HTIA_0757.
Phosphoenolpyruvate => Oxaloacetate. Orthophosphate + Oxaloacetate <=> H2O + Phosphoenolpyruvate + CO2 (R00345, EC 4.1.1.31). Catalysed by phosphoenolpyruvate carboxylase: HTIA_1571.
(R)-3-Hydroxybutanoyl-CoA <=> Crotonoyl-CoA. (R)-3-Hydroxybutanoyl-CoA <=> Crotonoyl-CoA + H2O (R03027, EC 4.2.1.55). Catalysed by 3-hydroxybutyryl-CoA dehydratase: HTIA_2078.
Glycine => L-Serine. 5,10-Methylenetetrahydrofolate + Glycine + H2O <=> Tetrahydrofolate + L-Serine (R00945, EC 2.1.2.1). Catalysed by glycine hydroxymethyltransferase: HTIA_2562.
D-Glycerate => 2-Phospho-D-glycerate. D-Glycerate + ATP <=> 2-Phospho-D-glycerate + ADP (R08572, EC 2.7.1.165). Catalysed by glycerate 2-kinase: HTIA_2237.
5-Formyl-5,6,7,8-tetrahydromethanopterin <=> 5,10-Methenyltetrahydromethanopterin. 5,10-Methenyltetrahydromethanopterin + H2O <=> 5-Formyl-5,6,7,8-tetrahydromethanopterin + H+ (R03464, EC 3.5.4.27). Catalysed by methenyltetrahydromethanopterin cyclohydrolase: HTIA_1038.
5,10-Methylenetetrahydromethanopterin => 5-Methyl-5,6,7,8-tetrahydromethanopterin. 5,10-Methylenetetrahydromethanopterin + Reduced coenzyme F420 <=> 5-Methyl-5,6,7,8-tetrahydromethanopterin + Coenzyme F420 (R04464, EC 1.5.98.2). Catalysed by 5,10-methylenetetrahydromethanopterin reductase: HTIA_1288.
Acetate => Acetyl-CoA. ATP + Acetate + CoA <=> AMP + Diphosphate + Acetyl-CoA (R00235, EC 6.2.1.1). Catalysed by acetyl-CoA synthetase: HTIA_2750.
10-Formyltetrahydrofolate => 5,10-Methenyltetrahydrofolate. 5,10-Methenyltetrahydrofolate + H2O <=> 10-Formyltetrahydrofolate + H+ (R01655, EC 3.5.4.9). Catalysed by methylenetetrahydrofolate dehydrogenase (NADP+) / methenyltetrahydrofolate cyclohydrolase: HTIA_2563.
5,10-Methenyltetrahydrofolate => 5,10-Methylenetetrahydrofolate. 5,10-Methylenetetrahydrofolate + NADP+ <=> 5,10-Methenyltetrahydrofolate + NADPH (R01220, EC 1.5.1.5). Catalysed by methylenetetrahydrofolate dehydrogenase (NADP+) / methenyltetrahydrofolate cyclohydrolase: HTIA_2563.
O-Acetyl-L-serine + Hydrogen sulfide => L-Cysteine. O-Acetyl-L-serine + Hydrogen sulfide <=> L-Cysteine + Acetate (R00897, EC 2.5.1.47). Catalysed by cysteine synthase: HTIA_2679.
D-Ribose 5-phosphate <=> 5-Phospho-alpha-D-ribose 1-diphosphate. ATP + D-Ribose 5-phosphate <=> AMP + 5-Phospho-alpha-D-ribose 1-diphosphate (R01049, EC 2.7.6.1). Catalysed by ribose-phosphate pyrophosphokinase: HTIA_0712, HTIA_1502.
2-Oxoglutarate <=> L-Glutamate. L-Glutamate + NADP+ + H2O <=> 2-Oxoglutarate + Ammonia + NADPH + H+ (R00248, EC 1.4.1.3). Catalysed by glutamate dehydrogenase (NAD(P)+): HTIA_2607.
alpha-D-Glucose 6-phosphate <=> beta-D-Fructose 6-phosphate (R02740, EC 5.3.1.9). Catalysed by glucose-6-phosphate isomerase: HTIA_2084.
L-Serine => Ammonia + Pyruvate. L-Serine <=> Pyruvate + Ammonia (R00220, EC 4.3.1.19). Catalysed by threonine dehydratase: HTIA_1517.
Formate => CO2. Formate + NAD+ <=> H+ + CO2 + NADH (R00519, EC 1.17.1.9). Catalysed by formate dehydrogenase major subunit: HTIA_1872.

Modules complete in this genome
Cysteine biosynthesis, serine => cysteine (M00021)
Glycolysis, core module involving three-carbon compounds (M00002)
PRPP biosynthesis, ribose-5P => PRPP (M00005)
Pentose phosphate pathway, non-oxidative phase, fructose-6P => ribose-5P (M00007)
Pyruvate oxidation, pyruvate => acetyl-CoA (M00307)
